AGORA 1.03 Clostridium sartagoforme AAU1: beta-Alanine metabolism
Organism: Clostridium sartagoforme AAU1
4 reactions and 4 genes.

- 4-Aminobutanal + Water + Nicotinamide adenine dinucleotide → 4-Aminobutanoate + 2 proton + Nicotinamide adenine dinucleotide - reduced in the cytosol. Aminobutyraldehyde Dehydrogenase (EC 1.2.1.-, 1.2.1.19, 1.2.1.3), encoded by g.31085.CDS.1851 or g.31085.CDS.1080.
- 4-Aminobutanal + Water + Nicotinamide adenine dinucleotide phosphate ⇌ 4-Aminobutanoate + 2 proton + Nicotinamide adenine dinucleotide phosphate - reduced in the cytosol. 4-Aminobutyraldehyde:nad[c]+ oxidoreductase, encoded by g.31085.CDS.1851.
- L-aspartate(1-) + proton → beta-alanine + carbon dioxide in the cytosol. Aspartate 1-Decarboxylase (EC 4.1.1.11, 4.1.1.15), encoded by g.31085.CDS.3095 or g.31085.CDS.1646.
- beta-Aminopropion aldehyde + Water + Nicotinamide adenine dinucleotide → beta-alanine + 2 proton + Nicotinamide adenine dinucleotide - reduced in the cytosol. Beta-Aminopropion Aldehyde:NAD+ Oxidoreductase, encoded by g.31085.CDS.1851.